Path2Models BMID000000140856: Chlorocyclohexane and chlorobenzene degradation
Organism: Shewanella baltica (strain OS195)
10 reactions and 5 genes.
The model assigns no subsystems; reactions are grouped by the KEGG pathway of their KEGG reaction, so a group may be only a fragment of its pathway. Arrows are two-way because the pipeline did not curate directions.

1. 4-carboxymethylenebut-2-en-4-olide lactonohydrolase (MNXR60298_i), EC 3.1.1.45
   H2O + trans-dienelactone ⇌ H(+) + maleylacetate  (intracellular)
   Genes: Sbal195_1000 or Sbal195_3630 or MetaCyc_GH6B_1029_MONOMER or MetaCyc_GH6B_3753_MONOMER

2. 4-Carboxymethylenebut-2-en-4-olide lactonohydrolase (MNXR10798_i), EC 3.1.1.45
   H2O + 4-carboxylatomethylenebut-2-en-4-olide ⇌ H(+) + maleylacetate  (intracellular)
   Genes: Sbal195_1000 or Sbal195_3630 or MetaCyc_GH6B_1029_MONOMER or MetaCyc_GH6B_3753_MONOMER

3. 1,3,4,6-tetrachloro-1,4-cyclohexadiene chlorohydrolase (MNXR12857_i), EC 3.8.1.5
   H2O + (3R,6R)-1,3,4,6-tetrachlorocyclohexa-1,4-diene ⇌ H(+) + 2,4,5-trichlorocyclohexa-2,5-dien-1-ol + Cl(-)  (intracellular)
   Genes: Sbal195_1581

4. R05370 (MNXR16047_i), EC 3.8.1.5
   H2O + 2,4,5-trichlorocyclohexa-2,5-dien-1-ol ⇌ H(+) + Cl(-) + 2,5-dichloro-2,5-cyclohexadiene-1,4-diol  (intracellular)
   Genes: Sbal195_1581

5. beta-hexachlorocyclohexane halidohydrolase (MNXR12293_i), EC 3.8.1.5
   H2O + beta-hexachlorocyclohexane ⇌ H(+) + Cl(-) + beta-2,3,4,5,6-Pentachlorocyclohexanol  (intracellular)
   Genes: Sbal195_1581

6. beta-2,3,4,5,6-Pentachlorocyclohexanol halidohydrolase (MNXR12865_i), EC 3.8.1.5
   H2O + beta-2,3,4,5,6-Pentachlorocyclohexanol ⇌ H(+) + Cl(-) + beta-2,3,5,6-Tetrachloro-1,4-cyclohexanediol  (intracellular)
   Genes: Sbal195_1581

7. 4-carboxymethylenebut-2-en-4-olide lactonohydrolase (MNXR60296_i), EC 3.1.1.45
   H2O + 2,5-dichloro-trans-dienelactone ⇌ H(+) + 2,5-dichloro-4-oxohex-2-enedioate(2-)  (intracellular)
   Genes: Sbal195_1000 or Sbal195_3630

8. R05511 (MNXR16163_i), EC 3.1.1.45
   H2O + cis-2-chloro-4-carboxylatomethylenebut-2-en-1,4-olide ⇌ H(+) + 2-chloromaleylacetate  (intracellular)
   Genes: Sbal195_1000 or Sbal195_3630

9. Protoanemonin lactonohydrolase (MNXR41907_i), EC 3.1.1.45
   H2O + protoanemonin ⇌ H(+) + cis-Acetylacrylate  (intracellular)
   Genes: Sbal195_1000 or Sbal195_3630

10. 2,3,5-trichlorodienelactone lactonohydrolase (MNXR61046_i), EC 3.1.1.45
   H2O + 2,3,5-Trichlorodienelactone ⇌ H(+) + 2,3,5-trichloromaleylacetic acid  (intracellular)
   Genes: Sbal195_1000 or Sbal195_3630